# Cardiolipin Biosynthesis CL(10:0/10:0/17:0/a-25:0) (SMP0175490)

Organism: Homo sapiens
Category: Metabolite Pathway / Metabolic

## Description
Cardiolipin (CL) is an important component of the inner mitochondrial membrane where it constitutes about 20% of the total lipid composition. It is essential for the optimal function of numerous enzymes that are involved in mitochondrial energy metabolism (Wikipedia). Cardiolipin biosynthesis occurs mainly in the mitochondria, but there also exists an alternative synthesis route for CDP-diacylglycerol that takes place in the endoplasmic reticulum. This second route may supplement this pathway. All membrane-localized enzymes are coloured dark green in the image. First, dihydroxyacetone phosphate (or glycerone phosphate) from glycolysis is used by the cytosolic enzyme glycerol-3-phosphate dehydrogenase [NAD(+)] to synthesize sn-glycerol 3-phosphate. Second, the mitochondrial outer membrane enzyme glycerol-3-phosphate acyltransferase esterifies an acyl-group to the sn-1 position of sn-glycerol 3-phosphate to form 1-acyl-sn-glycerol 3-phosphate (lysophosphatidic acid or LPA). Third, the enzyme 1-acyl-sn-glycerol-3-phosphate acyltransferase converts LPA into phosphatidic acid (PA or 1,2-diacyl-sn-glycerol 3-phosphate) by esterifying an acyl-group to the sn-2 position of the glycerol backbone. PA is then transferred to the inner mitochondrial membrane to continue cardiolipin synthesis. Fourth, magnesium-dependent phosphatidate cytidylyltransferase catalyzes the conversion of PA into CDP-diacylglycerol. Fifth, CDP-diacylglycerol--glycerol-3-phosphate 3-phosphatidyltransferase synthesizes phosphatidylglycerophosphate (PGP). Sixth, phosphatidylglycerophosphatase and protein-tyrosine phosphatase dephosphorylates PGP to form phosphatidylglycerol (PG). Last, cardiolipin synthase catalyzes the synthesis of cardiolipin by transferring a phosphatidyl group from a second CDP-diacylglycerol to PG. It requires a divalent metal cation cofactor.

## References
PMID 16678169, PMID 21173190, PMID 22409430, PMID 18238778, PMID 16460752, PMID 24549054, PMID 7772607, PMID 14702039, PMID 17974005